AGORA2 Paenisporosarcina sp HGH0030: Pyrimidine catabolism
Organism: Paenisporosarcina sp HGH0030
10 reactions and 7 genes.
Reactions are grouped by the subsystem they have in other AGORA2 strains.

- dCMP + H2O + H+ ⇌ dUMP + Ammonium in the cytoplasm. DCMP Deaminase (EC 3.5.4.12), encoded by HMPREF1210_RS01735.
- dUMP + H2O → Deoxyuridine + phosphate in the cytoplasm. 5-Nucleotidase (dUMP) (EC 3.1.3.5, 3.1.3.89), encoded by HMPREF1210_RS08385 or HMPREF1210_RS07785 or HMPREF1210_RS15200 or HMPREF1210_RS07960.
- H2O + UMP → phosphate + Uridine in the cytoplasm. 5-Nucleotidase (UMP) (EC 3.1.3.5), encoded by HMPREF1210_RS07960 or HMPREF1210_RS08385 or HMPREF1210_RS07785 or HMPREF1210_RS15200.
- phosphate + Uridine ⇌ alpha-D-Ribose 1-phosphate + uracil in the cytoplasm. Pyrimidine-Nucleoside Phosphorylase (Uracil) (EC 2.4.2.2, 2.4.2.3), encoded by HMPREF1210_RS04685.
- cytosine + alpha-D-Ribose 1-phosphate ⇌ Cytidine + phosphate in the cytoplasm. pyrimidine nucleoside phosphorylase cytosine (EC 2.4.2.2), encoded by HMPREF1210_RS04685.
- Cytidine + H2O + H+ → Ammonium + Uridine in the cytoplasm. Cytidine Deaminase (EC 3.5.4.5), encoded by HMPREF1210_RS01865.
- dCMP + H2O → Deoxycytidine + phosphate in the cytoplasm. 5-Nucleotidase (dCMP) (EC 3.1.3.5, 3.1.3.89), encoded by HMPREF1210_RS07960 or HMPREF1210_RS08385 or HMPREF1210_RS15200 or HMPREF1210_RS07785.
- Deoxycytidine + H2O + H+ → Deoxyuridine + Ammonium in the cytoplasm. Deoxycytidine Deaminase (EC 3.5.4.5), encoded by HMPREF1210_RS01865.
- CMP + H2O → Cytidine + phosphate in the cytoplasm. 5-Nucleotidase (CMP) (EC 3.1.3.5, 3.1.3.91), encoded by HMPREF1210_RS07960 or HMPREF1210_RS08385 or HMPREF1210_RS15200 or HMPREF1210_RS07785.
- dTMP + H2O → phosphate + Thymidine in the cytoplasm. 5-Nucleotidase (dTMP) (EC 3.1.3.35, 3.1.3.5, 3.1.3.89), encoded by HMPREF1210_RS07960 or HMPREF1210_RS08385 or HMPREF1210_RS15200 or HMPREF1210_RS07785.

Genes: HMPREF1210_RS01865, HMPREF1210_RS01735, HMPREF1210_RS08385, HMPREF1210_RS07785, HMPREF1210_RS15200, HMPREF1210_RS07960, HMPREF1210_RS04685